Fructose and mannose metabolism in Bradyrhizobium japonicum USDA 124
Subsystem of AGORA2 Bradyrhizobium japonicum USDA 124, a genome-scale metabolic model of Bradyrhizobium japonicum USDA 124, version 2.01. It holds 9 reactions and 16 genes.

1. D-Fructose 1-Phosphate D-Glyceraldehyde-3-Phosphate-Lyase (FBA2), EC 4.1.2.13
   D-Fructose 1-phosphate <=> Dihydroxyacetone phosphate + D-Glyceraldehyde  (cytosol)
   Genes: B370_RS0142760 or B370_RS0130500

2. Mannose-1-Phosphate Guanylyltransferase (GDP) (MAN1PT2), EC 2.7.7.22
   GDP + H+ + D-Mannose 1-phosphate => GDP-alpha-D-mannose(2-) + phosphate  (cytosol)
   Genes: B370_RS0110875

3. GDP-D-Mannose Dehydratase (GMAND), EC 4.2.1.47
   GDP-alpha-D-mannose(2-) => GDP-4-dehydro-6-deoxy-alpha-D-mannose(2-) + H2O  (cytosol)
   Genes: B370_RS0137480 or B370_RS0133350 or B370_RS0116710

4. GDP-L-Fucose Synthase (GFUCS), EC 1.1.1.271
   GDP-4-dehydro-6-deoxy-alpha-D-mannose(2-) + H+ + NADPH => GDP-L-fucose(2-) + NADP+  (cytosol)
   Genes: B370_RS0116715 or B370_RS0133355 or B370_RS0137485

5. Phosphomannomutase (PMANM), EC 5.4.2.8
   D-Mannose 1-phosphate <=> D-Mannose 6-phosphate  (cytosol)
   Genes: B370_RS0113605

6. Mannose-6-Phosphate Isomerase (MAN6PI), EC 5.3.1.8
   D-Mannose 6-phosphate <=> D-Fructose 6-phosphate  (cytosol)
   Genes: B370_RS0110875 or B370_RS0112575 or B370_RS0132825

7. D-Fructose-6-phosphate D-erythrose-4-phosphate-lyase (F6PE4PL), EC 4.1.2.22
   D-Fructose 6-phosphate + phosphate => Acetyl phosphate + D-Erythrose 4-phosphate + H2O  (cytosol)
   Genes: B370_RS0143135

8. xylose isomerase (XYLI2), EC 5.3.1.5
   D-glucose <=> D-Fructose  (cytosol)
   Genes: B370_RS0121275

9. Hexokinase (D-Fructose:ATP) (HEX7), EC 2.7.1.1, 2.7.1.4
   ATP + D-Fructose => ADP + D-Fructose 6-phosphate + H+  (cytosol)
   Genes: B370_RS0117680 or B370_RS0136455

Genes: B370_RS0143135, B370_RS0142760, B370_RS0130500, B370_RS0116715, B370_RS0133355, B370_RS0137485, B370_RS0137480, B370_RS0133350, B370_RS0116710, B370_RS0117680, B370_RS0136455, B370_RS0110875, B370_RS0112575, B370_RS0132825, B370_RS0113605, B370_RS0121275